Sulfur metabolism in an organism or community that the file does not name
Subsystem of gapfilled_cpd00149_c0 (C-CoMP-STC/GEM-mit1002), a genome-scale metabolic model of an organism or community that the file does not name. It holds 3 reactions and 7 genes.
The model file names no subsystems; reactions are grouped by the subsystem or pathway that their identifiers have in BiGG, VMH, KEGG or MetaCyc, so a group may be only a fragment of its pathway.

- HCN + H2S2O3 <-> H+ + Sulfite + Thiocyanate in the cytosol. thiosulfate:cyanide sulfurtranserase (EC 2.8.1.1), encoded by 61.
- 3 H2O + 3 NADP + H2S <-> 3 NADPH + 3 H+ + Sulfite in the cytosol. hydrogen-sulfide:NADP+ oxidoreductase (EC 1.8.1.2, 1.8.2.2), encoded by 3267 and 3266.
- 3-phosphoadenylylsulfate + trdrd -> Adenosine 3-5-bisphosphate + H+ + Sulfite + trdox in the cytosol. adenosine 3',5'-bisphosphate,sulfite:oxidized-thioredoxin oxidoreductase (3'-phosphoadenosine-5'-phosphosulfate -forming) (EC 1.8.4.8), encoded by 3265 or 2127 or 500 or 1266.